One subsystem of Gut microbiome atlas model msp_0564, a genome-scale metabolic model of [Fusobacterium] sp. CAG:439 (metagenomic species pangenome msp_0564): 62 reactions.
The model file names no subsystems; reactions are grouped by the subsystem or pathway that their identifiers have in BiGG, VMH, KEGG or MetaCyc, so a group may be only a fragment of its pathway.

reaction | equation | compartment | EC | gene rule | PMID
ATP pyrophosphate-lyase (cyclizing) | ATP => PPi + cAMP | cytosol | 4.6.1.1 | - | -
Adenosine 3',5'-phosphate 5'-nucleotidohydrolase | H2O + cAMP => AMP | cytosol | 3.1.4.17 | - | -
ATP:AMP phosphotransferase | ATP + AMP <=> 2 ADP | cytosol | 2.7.4.3 | - | -
AMP phosphoribohydrolase | H2O + AMP <=> ribose-5-phosphate + Adenine | cytosol | 3.2.2.4 | - | -
AMP:pyrophosphate phosphoribosyltransferase | PRPP + Adenine => PPi + AMP | cytosol | 2.4.2.7, 2.4.2.8 | - | -
Adenine aminohydrolase | H2O + H+ + Adenine => NH3 + HYXN | cytosol | 3.5.4.2 | - | -
IMP:pyrophosphate phosphoribosyltransferase | PRPP + HYXN => PPi + IMP | cytosol | 2.4.2.8 | - | -
Inosine 5'-monophosphate phosphohydrolase | H2O + IMP => Phosphate + H+ + Inosine | cytosol | 3.1.3.5, 3.1.3.5 | - | -
inosine:orthophosphate ribosyltransferase | Phosphate + H+ + Inosine <=> HYXN + Ribose 1-phosphate | cytosol | 2.4.2.1, 2.4.2.15 | - | -
Deoxyinosine:orthophosphate ribosyltransferase | Phosphate + H+ + Deoxyinosine <=> HYXN + deoxyribose-1-phosphate | cytosol | 2.4.2.1, 2.4.2.4 | - | -
Deoxyguanosine:orthophosphate ribosyltransferase | Phosphate + H+ + Deoxyguanosine <=> Guanine + deoxyribose-1-phosphate | cytosol | 2.4.2.1, 2.4.2.4 | - | -
GMP:pyrophosphate phosphoribosyltransferase | PRPP + Guanine => PPi + GMP | cytosol | 2.4.2.7, 2.4.2.8, 2.4.2.22 | - | -
ATP:(d)GMP phosphotransferase | ATP + GMP <=> ADP + GDP | cytosol | 2.7.4.8 | - | -
Guanosine 5'-monophosphate phosphohydrolase | H2O + GMP => Phosphate + H+ + Guanosine | cytosol | 3.1.3.5, 3.1.3.5 | - | -
guanosine:orthophosphate ribosyltransferase | Phosphate + H+ + Guanosine <=> Guanine + Ribose 1-phosphate | cytosol | 2.4.2.1, 2.4.2.15 | - | -
Adenosine:orthophosphate ribosyltransferase | Phosphate + H+ + Adenosine <=> Adenine + Ribose 1-phosphate | cytosol | 2.4.2.1 | - | -
Deoxyadenosine:orthophosphate ribosyltransferase | Phosphate + H+ + Deoxyadenosine <=> Adenine + deoxyribose-1-phosphate | cytosol | 2.4.2.1, 2.4.2.4 | - | -
Xanthosine:orthophosphate ribosyltransferase | Phosphate + H+ + Xanthosine <=> XAN + Ribose 1-phosphate | cytosol | 2.4.2.1 | - | -
XMP:pyrophosphate phosphoribosyltransferase | PRPP + XAN => PPi + XMP | cytosol | 2.4.2.22, 2.4.2.8 | - | -
IMP:NAD+ oxidoreductase | H2O + NAD + IMP <=> NADH + H+ + XMP | cytosol | 1.1.1.205 | - | -
Xanthosine-5'-phosphate:ammonia ligase (AMP-forming) | ATP + NH3 + XMP <=> PPi + AMP + H+ + GMP | cytosol | 6.3.4.1, 6.3.5.2 | - | -
Xanthosine-5'-phosphate:L-glutamine amido-ligase (AMP-forming) | H2O + ATP + L-Glutamine + XMP => PPi + AMP + L-Glutamate + H+ + GMP | cytosol | 6.3.5.2 | - | -
Xanthosine 5'-phosphate phosphohydrolase | H2O + XMP => Phosphate + H+ + Xanthosine | cytosol | 3.1.3.5, 3.1.3.5 | - | -
IMP 1,2-hydrolase (decyclizing) | H2O + IMP <=> FAICAR | cytosol | 3.5.4.10 | - | -
IMP:L-aspartate ligase (GDP-forming) | GTP + L-Aspartate + IMP <=> Phosphate + GDP + 2 H+ + Adenylosuccinate | cytosol | 6.3.4.4 | - | -
N6-(1,2-Dicarboxyethyl)AMP AMP-lyase | Adenylosuccinate <=> AMP + Fumarate | cytosol | 4.3.2.2 | - | -
1-(5'-Phosphoribosyl)-5-amino-4-(N-succinocarboxamide)-imidazole | SAICAR <=> Fumarate + AICAR | cytosol | 4.3.2.2 | - | -
10-Formyltetrahydrofolate:5'-phosphoribosyl-5-amino-4- | 10-Formyltetrahydrofolate + AICAR => Tetrahydrofolate + FAICAR | cytosol | 2.1.2.3 | - | -
Adenosine 5'-monophosphate phosphohydrolase | H2O + AMP => Phosphate + H+ + Adenosine | cytosol | 3.1.3.5, 3.1.3.5 | - | -
ATP:nucleoside-diphosphate phosphatransferase | ATP + GDP <=> ADP + GTP | cytosol | 2.7.4.6 | - | -
ATP:nucleoside-diphosphate phosphatransferase | ATP + NDP <=> ADP + NTP | cytosol | 2.7.4.6 | - | -
Guanosine 5'-triphosphate pyrophosphohydrolase | H2O + GTP => PPi + GMP | cytosol | 3.6.1.8, 3.6.1.19 | - | -
ATP:GTP 3'-pyrophosphotransferase | ATP + GTP => AMP + Guanosine 5'-triphosphate,3'-diphosphate | cytosol | 2.7.6.5 | - | -
Guanosine 3'-diphosphate 5'-triphosphate 5'-phosphohydrolase | H2O + Guanosine 5'-triphosphate,3'-diphosphate => Phosphate + H+ + Guanosine 3',5'-bis(diphosphate) | cytosol | 3.6.1.11, 3.6.1.40 | - | -
Guanosine-3',5'-bis(diphosphate) 3'-pyrophosphohydrolase | H2O + Guanosine 3',5'-bis(diphosphate) => PPi + GDP | cytosol | 3.1.7.2 | - | -
GTP:pyruvate O2-phosphotransferase | GDP + Phosphoenolpyruvate => Pyruvate + GTP | cytosol | 2.7.1.40 | - | -
GTP pyrophosphate-lyase (cyclizing) | GTP => PPi + cGMP | cytosol | 4.6.1.1, 4.6.1.2 | - | -
ATP:nucleoside-diphosphate phosphatransferase | ATP + IDP <=> ADP + ITP | cytosol | 2.7.4.6 | - | -
Inosine 5'-triphosphate pyrophosphohydrolase | H2O + ITP => PPi + IMP | cytosol | 3.6.1.8, 3.6.1.19 | - | -
ADPribose ribophosphohydrolase | H2O + ADPribose => AMP + ribose-5-phosphate | cytosol | 3.6.1.13 | - | -
5-Phosphoribosylamine:pyrophosphate phosphoribosyltransferase | H2O + L-Glutamine + PRPP => PPi + L-Glutamate + 5-Phosphoribosylamine | cytosol | 2.4.2.14 | - | -
5-Phospho-D-ribosylamine:glycine ligase (ADP-forming) | ATP + Glycine + 5-Phosphoribosylamine => ADP + Phosphate + H+ + GAR | cytosol | 6.3.4.13 | - | -
10-Formyltetrahydrofolate:5'-phosphoribosylglycinamide | 10-Formyltetrahydrofolate + GAR => H+ + Tetrahydrofolate + N-Formyl-GAR | cytosol | 2.1.2.2 | - | -
5'-Phosphoribosylformylglycinamide:L-glutamine amido-ligase | H2O + ATP + L-Glutamine + N-Formyl-GAR => ADP + Phosphate + L-Glutamate + H+ + 5'-Phosphoribosylformylglycinamidine | cytosol | 6.3.5.3 | - | -
2-(Formamido)-N1-(5-phosphoribosyl)acetamidine cyclo-ligase | ATP + 5'-Phosphoribosylformylglycinamidine <=> ADP + Phosphate + H+ + AIR | cytosol | 6.3.3.1 | - | -
XTP pyrophosphohydrolase | H2O + XTP => PPi + XMP | cytosol | 3.6.1.19 | - | -
ATP:nucleoside-diphosphate phosphatransferase | ATP + dIDP <=> ADP + dITP | cytosol | 2.7.4.6 | - | -
2'-Deoxyinosine-5'-triphosphate pyrophosphohydrolase | H2O + dITP => PPi + dIMP | cytosol | 3.6.1.19 | - | -
2',3'-Cyclic AMP 3'-nucleotidohydrolase | H2O + 2',3'-Cyclic AMP => 3'-AMP | cytosol | 3.1.4.16 | - | -
3'-Adenosine monophosphate phosphohydrolase | H2O + 3'-AMP => Phosphate + H+ + Adenosine | cytosol | 3.1.3.6 | - | -
1-(5'-Phosphoribosyl)-5-amino-4-imidazolecarboxamide:pyrophosphate | PRPP + 5-Amino-4-imidazolecarboxyamide => PPi + AICAR | cytosol | 2.4.2.7 | - | -
1-(5-Phosphoribosyl)-5-amino-4-carboxyimidazole:L-aspartate ligase | ATP + L-Aspartate + 5'-Phosphoribosyl-4-carboxy-5-aminoimidazole => ADP + Phosphate + 2 H+ + SAICAR | cytosol | 6.3.2.6 | - | -
2',3'-Cyclic GMP 3'-nucleotidohydrolase | H2O + 2',3'-Cyclic GMP => Gp | cytosol | 3.1.4.16 | - | -
Guanosine 3'-phosphate phosphohydrolase | H2O + Gp => Phosphate + H+ + Guanosine | cytosol | 3.1.3.6 | - | -
Ribonucleotide reductase: GDP | GDP + trdrd => H2O + dGDP + trdox | cytosol | 1.17.4.1 | - | -
ATP:nucleoside-diphosphate phosphatransferase | ATP + dGDP <=> ADP + dGTP | cytosol | 2.7.4.6 | - | -
2'-Deoxyguanosine 5'-triphosphate pyrophosphohydrolase | H2O + dGTP => PPi + dGMP | cytosol | 3.6.1.19 | - | -
2'-Deoxyguanosine 5'-monophosphate phosphohydrolase | H2O + dGMP => Phosphate + H+ + Deoxyguanosine | cytosol | 3.1.3.5, 3.1.3.5 | - | -
dGTP triphosphohydrolase | H+ + Deoxyguanosine + Triphosphate => H2O + dGTP | cytosol | 3.1.5.1 | - | -
ATP:(d)GMP phosphotransferase | ATP + dGMP <=> ADP + dGDP | cytosol | 2.7.4.12, 2.7.4.8 | - | -
dATP:pyruvate O2-phosphotransferase | Phosphoenolpyruvate + dGDP => Pyruvate + dGTP | cytosol | 2.7.1.40 | - | -
Ribonucleotide reductase: GTP | GTP + trdrd => H2O + dGTP + trdox | cytosol | 1.17.4.2 | - | -

Subsystem: Purine metabolism